Nitrotoluene degradation - Arthrobacter sp. PGP41
KEGG pathway arth00633
Organism: Arthrobacter sp. PGP41 (Prokaryotes > Bacteria > Actinomycetota > Arthrobacter)
Projected from a reference pathway through KEGG orthologs, so not all of it need apply to this organism.
Class: Metabolism > Xenobiotics biodegradation and metabolism

Reactions
* Trinitrotoluene => 4-Hydroxylamino-2,6-dinitrotoluene. Trinitrotoluene + 2 NADPH + 2 H+ <=> 4-Hydroxylamino-2,6-dinitrotoluene + 2 NADP+ + H2O (R08014, EC 1.-.-.-). Catalysed by N-ethylmaleimide reductase: C3B78_04185.
* Trinitrotoluene => 4-Hydroxylamino-2,6-dinitrotoluene. Trinitrotoluene + 2 NADH + 2 H+ <=> 4-Hydroxylamino-2,6-dinitrotoluene + 2 NAD+ + H2O (R08017, EC 1.-.-.-). Catalysed by N-ethylmaleimide reductase: C3B78_04185.
* Trinitrotoluene => 2-Hydroxylamino-4,6-dinitrotoluene. Trinitrotoluene + 2 NADH + 2 H+ <=> 2-Hydroxylamino-4,6-dinitrotoluene + 2 NAD+ + H2O (R08042, EC 1.-.-.-). Catalysed by N-ethylmaleimide reductase: C3B78_04185.
